ecModel (SysBioChalmers/EnzymeConstrained_humanModels): Carnitine shuttle (mitochondrial) (part 1 of 2)
Organism: Homo sapiens
427 reactions and 5 genes.

reaction | equation | compartment | EC | gene rule | PMID
HMR_0160 | L-carnitine [cytosol] + O-butanoylcarnitine [mitochondria] -> L-carnitine [mitochondria] + O-butanoylcarnitine [cytosol] | several | - | SLC25A20 | -
HMR_0162 | L-carnitine [mitochondria] + L-octanoylcarnitine [cytosol] -> L-carnitine [cytosol] + L-octanoylcarnitine [mitochondria] | several | - | SLC25A20 | -
HMR_2596 | L-carnitine [cytosol] + O-propanoylcarnitine [mitochondria] -> L-carnitine [mitochondria] + O-propanoylcarnitine [cytosol] | several | - | SLC25A20 or SLC25A29 | -
HMR_2592 | L-carnitine [mitochondria] + O-acetylcarnitine [cytosol] -> L-carnitine [cytosol] + O-acetylcarnitine [mitochondria] | several | - | SLC25A20 or SLC25A29 | -
HMR 2603 | dodecanoylcarnitine [mitochondria] + L-carnitine [cytosol] -> dodecanoylcarnitine [cytosol] + L-carnitine [mitochondria] | several | - | SLC25A20 or SLC25A29 | -
(reversible) | dodecanoylcarnitine [cytosol] + L-carnitine [mitochondria] -> dodecanoylcarnitine [mitochondria] + L-carnitine [cytosol] | several | - | SLC25A20 or SLC25A29 | -
(arm) | CoA + dodecanoylcarnitine -> pmet_HMR_2604 | mitochondria | - | CRAT or CPT2 | -
(No1) | 7.215e-06 prot_P43155 [extracellular] + pmet_HMR_2604 [mitochondria] -> lauroyl-CoA [mitochondria] + L-carnitine [mitochondria] | several | - | CRAT | -
(reversible) (arm) | lauroyl-CoA + L-carnitine -> pmet_HMR_2604_REV | mitochondria | - | CRAT or CPT2 | -
(reversible) (No1) | 7.215e-06 prot_P43155 [extracellular] + pmet_HMR_2604_REV [mitochondria] -> CoA [mitochondria] + dodecanoylcarnitine [mitochondria] | several | - | CRAT | -
(reversible) (No2) | 0.0057438 prot_P23786 [extracellular] + pmet_HMR_2604_REV [mitochondria] -> CoA [mitochondria] + dodecanoylcarnitine [mitochondria] | several | - | CPT2 | -
HMR_2600 | L-carnitine [mitochondria] + malonyl-carnitin [cytosol] -> L-carnitine [cytosol] + malonyl-carnitin [mitochondria] | several | - | SLC25A20 or SLC25A29 | -
HMR_2606 | L-carnitine [cytosol] + tridecanoylcarnitine [mitochondria] -> L-carnitine [mitochondria] + tridecanoylcarnitine [cytosol] | several | - | SLC25A20 or SLC25A29 | -
HMR 2667 | (9E)-octadecenoylcarnitine [cytosol] + L-carnitine [mitochondria] -> (9E)-octadecenoylcarnitine [mitochondria] + L-carnitine [cytosol] | several | - | SLC25A20 or SLC25A29 | -
(reversible) | (9E)-octadecenoylcarnitine [mitochondria] + L-carnitine [cytosol] -> (9E)-octadecenoylcarnitine [cytosol] + L-carnitine [mitochondria] | several | - | SLC25A20 or SLC25A29 | -
HMR 2673 | (6Z,9Z)-octadecadienoylcarnitine [cytosol] + L-carnitine [mitochondria] -> (6Z,9Z)-octadecadienoylcarnitine [mitochondria] + L-carnitine [cytosol] | several | - | SLC25A20 or SLC25A29 | -
(reversible) | (6Z,9Z)-octadecadienoylcarnitine [mitochondria] + L-carnitine [cytosol] -> (6Z,9Z)-octadecadienoylcarnitine [cytosol] + L-carnitine [mitochondria] | several | - | SLC25A20 or SLC25A29 | -
HMR 2691 | (8Z,11Z)-eicosadienoylcarnitine [cytosol] + L-carnitine [mitochondria] -> (8Z,11Z)-eicosadienoylcarnitine [mitochondria] + L-carnitine [cytosol] | several | - | SLC25A20 or SLC25A29 | -
(reversible) | (8Z,11Z)-eicosadienoylcarnitine [mitochondria] + L-carnitine [cytosol] -> (8Z,11Z)-eicosadienoylcarnitine [cytosol] + L-carnitine [mitochondria] | several | - | SLC25A20 or SLC25A29 | -
HMR 2695 | (5Z,8Z,11Z)-eicosatrienoylcarnitine [cytosol] + L-carnitine [mitochondria] -> (5Z,8Z,11Z)-eicosatrienoylcarnitine [mitochondria] + L-carnitine [cytosol] | several | - | SLC25A20 or SLC25A29 | -
(reversible) | (5Z,8Z,11Z)-eicosatrienoylcarnitine [mitochondria] + L-carnitine [cytosol] -> (5Z,8Z,11Z)-eicosatrienoylcarnitine [cytosol] + L-carnitine [mitochondria] | several | - | SLC25A20 or SLC25A29 | -
HMR 2715 | (6Z,9Z,12Z,15Z)-octadecatetraenoylcarnitine [cytosol] + L-carnitine [mitochondria] -> (6Z,9Z,12Z,15Z)-octadecatetraenoylcarnitine [mitochondria] + L-carnitine [cytosol] | several | - | SLC25A20 or SLC25A29 | -
(reversible) | (6Z,9Z,12Z,15Z)-octadecatetraenoylcarnitine [mitochondria] + L-carnitine [cytosol] -> (6Z,9Z,12Z,15Z)-octadecatetraenoylcarnitine [cytosol] + L-carnitine [mitochondria] | several | - | SLC25A20 or SLC25A29 | -
HMR 2718 | (8Z,11Z,14Z,17Z)-eicosatetraenoylcarnitine [cytosol] + L-carnitine [mitochondria] -> (8Z,11Z,14Z,17Z)-eicosatetraenoylcarnitine [mitochondria] + L-carnitine [cytosol] | several | - | SLC25A20 or SLC25A29 | -
(reversible) | (8Z,11Z,14Z,17Z)-eicosatetraenoylcarnitine [mitochondria] + L-carnitine [cytosol] -> (8Z,11Z,14Z,17Z)-eicosatetraenoylcarnitine [cytosol] + L-carnitine [mitochondria] | several | - | SLC25A20 or SLC25A29 | -
HMR 2722 | (5Z,8Z,11Z,14Z,17Z)-eicosapentaenoylcarnitine [cytosol] + L-carnitine [mitochondria] -> (5Z,8Z,11Z,14Z,17Z)-eicosapentaenoylcarnitine [mitochondria] + L-carnitine [cytosol] | several | - | SLC25A20 or SLC25A29 | -
(reversible) | (5Z,8Z,11Z,14Z,17Z)-eicosapentaenoylcarnitine [mitochondria] + L-carnitine [cytosol] -> (5Z,8Z,11Z,14Z,17Z)-eicosapentaenoylcarnitine [cytosol] + L-carnitine [mitochondria] | several | - | SLC25A20 or SLC25A29 | -
HMR 2727 | (7Z,10Z,13Z,16Z,19Z)-docosapentaenoylcarnitine [cytosol] + L-carnitine [mitochondria] -> (7Z,10Z,13Z,16Z,19Z)-docosapentaenoylcarnitine [mitochondria] + L-carnitine [cytosol] | several | - | SLC25A20 or SLC25A29 | -
(reversible) | (7Z,10Z,13Z,16Z,19Z)-docosapentaenoylcarnitine [mitochondria] + L-carnitine [cytosol] -> (7Z,10Z,13Z,16Z,19Z)-docosapentaenoylcarnitine [cytosol] + L-carnitine [mitochondria] | several | - | SLC25A20 or SLC25A29 | -
HMR 2734 | (11Z,14Z,17Z)-eicosatrienoylcarnitine [cytosol] + L-carnitine [mitochondria] -> (11Z,14Z,17Z)-eicosatrienoylcarnitine [mitochondria] + L-carnitine [cytosol] | several | - | SLC25A20 or SLC25A29 | -
(reversible) | (11Z,14Z,17Z)-eicosatrienoylcarnitine [mitochondria] + L-carnitine [cytosol] -> (11Z,14Z,17Z)-eicosatrienoylcarnitine [cytosol] + L-carnitine [mitochondria] | several | - | SLC25A20 or SLC25A29 | -
HMR 2737 | 13,16,19-docosatrienoylcarnitine [cytosol] + L-carnitine [mitochondria] -> 13,16,19-docosatrienoylcarnitine [mitochondria] + L-carnitine [cytosol] | several | - | SLC25A20 or SLC25A29 | -
(reversible) | 13,16,19-docosatrienoylcarnitine [mitochondria] + L-carnitine [cytosol] -> 13,16,19-docosatrienoylcarnitine [cytosol] + L-carnitine [mitochondria] | several | - | SLC25A20 or SLC25A29 | -
HMR 2740 | 10,13,16,19-docosatetraenoylcarnitine [cytosol] + L-carnitine [mitochondria] -> 10,13,16,19-docosatetraenoylcarnitine [mitochondria] + L-carnitine [cytosol] | several | - | SLC25A20 or SLC25A29 | -
(reversible) | 10,13,16,19-docosatetraenoylcarnitine [mitochondria] + L-carnitine [cytosol] -> 10,13,16,19-docosatetraenoylcarnitine [cytosol] + L-carnitine [mitochondria] | several | - | SLC25A20 or SLC25A29 | -
HMR 2764 | (4Z,7Z,10Z,13Z,16Z)-docosapentaenoylcarnitine [cytosol] + L-carnitine [mitochondria] -> (4Z,7Z,10Z,13Z,16Z)-docosapentaenoylcarnitine [mitochondria] + L-carnitine [cytosol] | several | - | SLC25A20 or SLC25A29 | -
(reversible) | (4Z,7Z,10Z,13Z,16Z)-docosapentaenoylcarnitine [mitochondria] + L-carnitine [cytosol] -> (4Z,7Z,10Z,13Z,16Z)-docosapentaenoylcarnitine [cytosol] + L-carnitine [mitochondria] | several | - | SLC25A20 or SLC25A29 | -
HMR 2772 | (13Z,16Z)-docosadienoylcarnitine [cytosol] + L-carnitine [mitochondria] -> (13Z,16Z)-docosadienoylcarnitine [mitochondria] + L-carnitine [cytosol] | several | - | SLC25A20 or SLC25A29 | -
(reversible) | (13Z,16Z)-docosadienoylcarnitine [mitochondria] + L-carnitine [cytosol] -> (13Z,16Z)-docosadienoylcarnitine [cytosol] + L-carnitine [mitochondria] | several | - | SLC25A20 or SLC25A29 | -
HMR 2775 | 10,13,16-docosatrienoylcarnitine [cytosol] + L-carnitine [mitochondria] -> 10,13,16-docosatrienoylcarnitine [mitochondria] + L-carnitine [cytosol] | several | - | SLC25A20 or SLC25A29 | -
(reversible) | 10,13,16-docosatrienoylcarnitine [mitochondria] + L-carnitine [cytosol] -> 10,13,16-docosatrienoylcarnitine [cytosol] + L-carnitine [mitochondria] | several | - | SLC25A20 or SLC25A29 | -
HMR_3519 | 4(R),8-dimethyl-nonanoyl-CoA + L-carnitine -> 4,8-dimethylnonanoylcarnitine + CoA | mitochondria | - | - | -
(reversible) | 4,8-dimethylnonanoylcarnitine + CoA -> 4(R),8-dimethyl-nonanoyl-CoA + L-carnitine | mitochondria | - | - | -
HMR 3520 | 4,8-dimethylnonanoylcarnitine [cytosol] + L-carnitine [mitochondria] -> 4,8-dimethylnonanoylcarnitine [mitochondria] + L-carnitine [cytosol] | several | - | - | -
(reversible) | 4,8-dimethylnonanoylcarnitine [mitochondria] + L-carnitine [cytosol] -> 4,8-dimethylnonanoylcarnitine [cytosol] + L-carnitine [mitochondria] | several | - | - | -
(reversible) | L-carnitine [mitochondria] + O-butanoylcarnitine [cytosol] -> L-carnitine [cytosol] + O-butanoylcarnitine [mitochondria] | several | - | SLC25A20 | -
HMR 2609 | L-carnitine [cytosol] + tetradecanoylcarnitine [mitochondria] -> L-carnitine [mitochondria] + tetradecanoylcarnitine [cytosol] | several | - | SLC25A20 or SLC25A29 | -
(reversible) | L-carnitine [mitochondria] + O-propanoylcarnitine [cytosol] -> L-carnitine [cytosol] + O-propanoylcarnitine [mitochondria] | several | - | SLC25A20 or SLC25A29 | -
HMR_2612 | L-carnitine [cytosol] + tetradecenoylcarnitine(5) [mitochondria] -> L-carnitine [mitochondria] + tetradecenoylcarnitine(5) [cytosol] | several | - | SLC25A20 or SLC25A29 | -
(reversible) | L-carnitine [mitochondria] + tridecanoylcarnitine [cytosol] -> L-carnitine [cytosol] + tridecanoylcarnitine [mitochondria] | several | - | SLC25A20 or SLC25A29 | -
HMR_2616 | L-carnitine [cytosol] + tetradecenoylcarnitine(7) [mitochondria] -> L-carnitine [mitochondria] + tetradecenoylcarnitine(7) [cytosol] | several | - | SLC25A20 or SLC25A29 | -
(reversible) | L-carnitine [mitochondria] + tetradecanoylcarnitine [cytosol] -> L-carnitine [cytosol] + tetradecanoylcarnitine [mitochondria] | several | - | SLC25A20 or SLC25A29 | -
HMR 2621 | L-carnitine [cytosol] + tetradecenoylcarnitine(9) [mitochondria] -> L-carnitine [mitochondria] + tetradecenoylcarnitine(9) [cytosol] | several | - | SLC25A20 or SLC25A29 | -
(reversible) | L-carnitine [mitochondria] + tetradecenoylcarnitine(5) [cytosol] -> L-carnitine [cytosol] + tetradecenoylcarnitine(5) [mitochondria] | several | - | SLC25A20 or SLC25A29 | -
HMR 2624 | L-carnitine [cytosol] + pentadecanoylcarnitine [mitochondria] -> L-carnitine [mitochondria] + pentadecanoylcarnitine [cytosol] | several | - | SLC25A20 or SLC25A29 | -
(reversible) | L-carnitine [mitochondria] + tetradecenoylcarnitine(7) [cytosol] -> L-carnitine [cytosol] + tetradecenoylcarnitine(7) [mitochondria] | several | - | SLC25A20 or SLC25A29 | -
HMR_2629 | L-carnitine [cytosol] + L-palmitoylcarnitine [mitochondria] -> L-carnitine [mitochondria] + L-palmitoylcarnitine [cytosol] | several | - | SLC25A20 or SLC25A29 | -
(reversible) | L-carnitine [mitochondria] + tetradecenoylcarnitine(9) [cytosol] -> L-carnitine [cytosol] + tetradecenoylcarnitine(9) [mitochondria] | several | - | SLC25A20 or SLC25A29 | -
HMR 2634 | hexadecenoylcarnitine(9) [mitochondria] + L-carnitine [cytosol] -> hexadecenoylcarnitine(9) [cytosol] + L-carnitine [mitochondria] | several | - | SLC25A20 or SLC25A29 | -
(reversible) | hexadecenoylcarnitine(9) [cytosol] + L-carnitine [mitochondria] -> hexadecenoylcarnitine(9) [mitochondria] + L-carnitine [cytosol] | several | - | SLC25A20 or SLC25A29 | -
(reversible) (arm) | CoA + hexadecenoylcarnitine(9) -> pmet_HMR_2635_REV | mitochondria | - | CRAT or CPT2 | -
(reversible) (No1) | 7.215e-06 prot_P43155 [extracellular] + pmet_HMR_2635_REV [mitochondria] -> 7-hexadecenoyl-CoA [mitochondria] + L-carnitine [mitochondria] | several | - | CRAT | -
(arm) | 7-hexadecenoyl-CoA + L-carnitine -> pmet_HMR_2635 | mitochondria | - | CRAT or CPT2 | -
(No1) | 7.215e-06 prot_P43155 [extracellular] + pmet_HMR_2635 [mitochondria] -> CoA [mitochondria] + hexadecenoylcarnitine(9) [mitochondria] | several | - | CRAT | -
(No2) | 0.0057438 prot_P23786 [extracellular] + pmet_HMR_2635 [mitochondria] -> CoA [mitochondria] + hexadecenoylcarnitine(9) [mitochondria] | several | - | CPT2 | -
(reversible) | L-carnitine [mitochondria] + pentadecanoylcarnitine [cytosol] -> L-carnitine [cytosol] + pentadecanoylcarnitine [mitochondria] | several | - | SLC25A20 or SLC25A29 | -
HMR_2638 | L-carnitine [cytosol] + palmitoleoyl-carnitine [mitochondria] -> L-carnitine [mitochondria] + palmitoleoyl-carnitine [cytosol] | several | - | SLC25A20 or SLC25A29 | -
(reversible) | L-carnitine [mitochondria] + L-palmitoylcarnitine [cytosol] -> L-carnitine [cytosol] + L-palmitoylcarnitine [mitochondria] | several | - | SLC25A20 or SLC25A29 | -
HMR 2644 | heptadecanoylcarnitine [mitochondria] + L-carnitine [cytosol] -> heptadecanoylcarnitine [cytosol] + L-carnitine [mitochondria] | several | - | SLC25A20 or SLC25A29 | -
(reversible) | heptadecanoylcarnitine [cytosol] + L-carnitine [mitochondria] -> heptadecanoylcarnitine [mitochondria] + L-carnitine [cytosol] | several | - | SLC25A20 or SLC25A29 | -
(arm) | CoA + heptadecanoylcarnitine -> pmet_HMR_2646 | mitochondria | - | CRAT or CPT2 | -
(No1) | 7.215e-06 prot_P43155 [extracellular] + pmet_HMR_2646 [mitochondria] -> heptadecanoyl-CoA [mitochondria] + L-carnitine [mitochondria] | several | - | CRAT | -
(reversible) (arm) | heptadecanoyl-CoA + L-carnitine -> pmet_HMR_2646_REV | mitochondria | - | CRAT or CPT2 | -
(reversible) (No1) | 7.215e-06 prot_P43155 [extracellular] + pmet_HMR_2646_REV [mitochondria] -> CoA [mitochondria] + heptadecanoylcarnitine [mitochondria] | several | - | CRAT | -
(reversible) (No2) | 0.0057438 prot_P23786 [extracellular] + pmet_HMR_2646_REV [mitochondria] -> CoA [mitochondria] + heptadecanoylcarnitine [mitochondria] | several | - | CPT2 | -
(reversible) | L-carnitine [mitochondria] + palmitoleoyl-carnitine [cytosol] -> L-carnitine [cytosol] + palmitoleoyl-carnitine [mitochondria] | several | - | SLC25A20 or SLC25A29 | -
HMR 2649 | heptadecenoylcarnitine(7) [mitochondria] + L-carnitine [cytosol] -> heptadecenoylcarnitine(7) [cytosol] + L-carnitine [mitochondria] | several | - | SLC25A20 or SLC25A29 | -
(reversible) | heptadecenoylcarnitine(7) [cytosol] + L-carnitine [mitochondria] -> heptadecenoylcarnitine(7) [mitochondria] + L-carnitine [cytosol] | several | - | SLC25A20 or SLC25A29 | -
(reversible) (arm) | CoA + heptadecenoylcarnitine(7) -> pmet_HMR_2650_REV | mitochondria | - | CRAT or CPT2 | -
(reversible) (No1) | 7.215e-06 prot_P43155 [extracellular] + pmet_HMR_2650_REV [mitochondria] -> (10Z)-heptadecenoyl-CoA [mitochondria] + L-carnitine [mitochondria] | several | - | CRAT | -
(arm) | (10Z)-heptadecenoyl-CoA + L-carnitine -> pmet_HMR_2650 | mitochondria | - | CRAT or CPT2 | -
(No1) | 7.215e-06 prot_P43155 [extracellular] + pmet_HMR_2650 [mitochondria] -> CoA [mitochondria] + heptadecenoylcarnitine(7) [mitochondria] | several | - | CRAT | -
(No2) | 0.0057438 prot_P23786 [extracellular] + pmet_HMR_2650 [mitochondria] -> CoA [mitochondria] + heptadecenoylcarnitine(7) [mitochondria] | several | - | CPT2 | -
(reversible) | heptadecenoylcarnitine(8) [cytosol] + L-carnitine [mitochondria] -> heptadecenoylcarnitine(8) [mitochondria] + L-carnitine [cytosol] | several | - | SLC25A20 or SLC25A29 | -
HMR 2652 | heptadecenoylcarnitine(8) [mitochondria] + L-carnitine [cytosol] -> heptadecenoylcarnitine(8) [cytosol] + L-carnitine [mitochondria] | several | - | SLC25A20 or SLC25A29 | -
(reversible) | L-carnitine [mitochondria] + stearoylcarnitine [cytosol] -> L-carnitine [cytosol] + stearoylcarnitine [mitochondria] | several | - | SLC25A20 or SLC25A29 | -
HMR_2655 | L-carnitine [cytosol] + stearoylcarnitine [mitochondria] -> L-carnitine [mitochondria] + stearoylcarnitine [cytosol] | several | - | SLC25A20 or SLC25A29 | -
(reversible) | L-carnitine [mitochondria] + octadecenoylcarnitine(5) [cytosol] -> L-carnitine [cytosol] + octadecenoylcarnitine(5) [mitochondria] | several | - | SLC25A20 or SLC25A29 | -
HMR_2658 | L-carnitine [cytosol] + octadecenoylcarnitine(5) [mitochondria] -> L-carnitine [mitochondria] + octadecenoylcarnitine(5) [cytosol] | several | - | SLC25A20 or SLC25A29 | -
(reversible) | L-carnitine [mitochondria] + octadecenoylcarnitine(7) [cytosol] -> L-carnitine [cytosol] + octadecenoylcarnitine(7) [mitochondria] | several | - | SLC25A20 or SLC25A29 | -
HMR 2661 | L-carnitine [cytosol] + octadecenoylcarnitine(7) [mitochondria] -> L-carnitine [mitochondria] + octadecenoylcarnitine(7) [cytosol] | several | - | SLC25A20 or SLC25A29 | -
(reversible) | L-carnitine [mitochondria] + L-oleoylcarnitine [cytosol] -> L-carnitine [cytosol] + L-oleoylcarnitine [mitochondria] | several | - | SLC25A20 or SLC25A29 | -
HMR_2664 | L-carnitine [cytosol] + L-oleoylcarnitine [mitochondria] -> L-carnitine [mitochondria] + L-oleoylcarnitine [cytosol] | several | - | SLC25A20 or SLC25A29 | -
(reversible) | L-carnitine [mitochondria] + octadecenoylcarnitine(11) [cytosol] -> L-carnitine [cytosol] + octadecenoylcarnitine(11) [mitochondria] | several | - | SLC25A20 or SLC25A29 | -
HMR 2670 | L-carnitine [cytosol] + octadecenoylcarnitine(11) [mitochondria] -> L-carnitine [mitochondria] + octadecenoylcarnitine(11) [cytosol] | several | - | SLC25A20 or SLC25A29 | -
(reversible) | L-carnitine [mitochondria] + nonadecanoylcarnitine [cytosol] -> L-carnitine [cytosol] + nonadecanoylcarnitine [mitochondria] | several | - | SLC25A20 or SLC25A29 | -
HMR 2676 | L-carnitine [cytosol] + nonadecanoylcarnitine [mitochondria] -> L-carnitine [mitochondria] + nonadecanoylcarnitine [cytosol] | several | - | SLC25A20 or SLC25A29 | -
(reversible) | eicosanoylcarnitine [cytosol] + L-carnitine [mitochondria] -> eicosanoylcarnitine [mitochondria] + L-carnitine [cytosol] | several | - | SLC25A20 or SLC25A29 | -
HMR 2679 | eicosanoylcarnitine [mitochondria] + L-carnitine [cytosol] -> eicosanoylcarnitine [cytosol] + L-carnitine [mitochondria] | several | - | SLC25A20 or SLC25A29 | -
(reversible) | eicosenoylcarnitine(7) [cytosol] + L-carnitine [mitochondria] -> eicosenoylcarnitine(7) [mitochondria] + L-carnitine [cytosol] | several | - | SLC25A20 or SLC25A29 | -
HMR 2682 | eicosenoylcarnitine(7) [mitochondria] + L-carnitine [cytosol] -> eicosenoylcarnitine(7) [cytosol] + L-carnitine [mitochondria] | several | - | SLC25A20 or SLC25A29 | -
(reversible) | eicosenoylcarnitine(9) [cytosol] + L-carnitine [mitochondria] -> eicosenoylcarnitine(9) [mitochondria] + L-carnitine [cytosol] | several | - | SLC25A20 or SLC25A29 | -
HMR 2685 | eicosenoylcarnitine(9) [mitochondria] + L-carnitine [cytosol] -> eicosenoylcarnitine(9) [cytosol] + L-carnitine [mitochondria] | several | - | SLC25A20 or SLC25A29 | -
(reversible) | eicosenoylcarnitine(11) [cytosol] + L-carnitine [mitochondria] -> eicosenoylcarnitine(11) [mitochondria] + L-carnitine [cytosol] | several | - | SLC25A20 or SLC25A29 | -
HMR 2688 | eicosenoylcarnitine(11) [mitochondria] + L-carnitine [cytosol] -> eicosenoylcarnitine(11) [cytosol] + L-carnitine [mitochondria] | several | - | SLC25A20 or SLC25A29 | -
(reversible) | heneicosanoylcarnitine [cytosol] + L-carnitine [mitochondria] -> heneicosanoylcarnitine [mitochondria] + L-carnitine [cytosol] | several | - | SLC25A20 or SLC25A29 | -
HMR 2700 | heneicosanoylcarnitine [mitochondria] + L-carnitine [cytosol] -> heneicosanoylcarnitine [cytosol] + L-carnitine [mitochondria] | several | - | SLC25A20 or SLC25A29 | -
(reversible) | docosanoylcarnitine [cytosol] + L-carnitine [mitochondria] -> docosanoylcarnitine [mitochondria] + L-carnitine [cytosol] | several | - | SLC25A20 or SLC25A29 | -
HMR 2703 | docosanoylcarnitine [mitochondria] + L-carnitine [cytosol] -> docosanoylcarnitine [cytosol] + L-carnitine [mitochondria] | several | - | SLC25A20 or SLC25A29 | -
(reversible) | docosenoylcarnitine [cytosol] + L-carnitine [mitochondria] -> docosenoylcarnitine [mitochondria] + L-carnitine [cytosol] | several | - | SLC25A20 or SLC25A29 | -
HMR 2706 | docosenoylcarnitine [mitochondria] + L-carnitine [cytosol] -> docosenoylcarnitine [cytosol] + L-carnitine [mitochondria] | several | - | SLC25A20 or SLC25A29 | -
(reversible) | docosenoylcarnitine(11) [cytosol] + L-carnitine [mitochondria] -> docosenoylcarnitine(11) [mitochondria] + L-carnitine [cytosol] | several | - | SLC25A20 or SLC25A29 | -
HMR 2709 | docosenoylcarnitine(11) [mitochondria] + L-carnitine [cytosol] -> docosenoylcarnitine(11) [cytosol] + L-carnitine [mitochondria] | several | - | SLC25A20 or SLC25A29 | -
(reversible) | L-carnitine [mitochondria] + octadecatrienoylcarnitine [cytosol] -> L-carnitine [cytosol] + octadecatrienoylcarnitine [mitochondria] | several | - | SLC25A20 or SLC25A29 | -
HMR 2712 | L-carnitine [cytosol] + octadecatrienoylcarnitine [mitochondria] -> L-carnitine [mitochondria] + octadecatrienoylcarnitine [cytosol] | several | - | SLC25A20 or SLC25A29 | -
(reversible) | docosahexaenoylcarnitine [cytosol] + L-carnitine [mitochondria] -> docosahexaenoylcarnitine [mitochondria] + L-carnitine [cytosol] | several | - | SLC25A20 or SLC25A29 | -
HMR 2731 | docosahexaenoylcarnitine [mitochondria] + L-carnitine [cytosol] -> docosahexaenoylcarnitine [cytosol] + L-carnitine [mitochondria] | several | - | SLC25A20 or SLC25A29 | -
(reversible) | L-carnitine [mitochondria] + linoleic-carnitine [cytosol] -> L-carnitine [cytosol] + linoleic-carnitine [mitochondria] | several | - | SLC25A20 or SLC25A29 | -
HMR_2744 | L-carnitine [cytosol] + linoleic-carnitine [mitochondria] -> L-carnitine [mitochondria] + linoleic-carnitine [cytosol] | several | - | SLC25A20 or SLC25A29 | -
(reversible) | gamma-linolenoylcarnitine [cytosol] + L-carnitine [mitochondria] -> gamma-linolenoylcarnitine [mitochondria] + L-carnitine [cytosol] | several | - | SLC25A20 or SLC25A29 | -
HMR_2748 | gamma-linolenoylcarnitine [mitochondria] + L-carnitine [cytosol] -> gamma-linolenoylcarnitine [cytosol] + L-carnitine [mitochondria] | several | - | SLC25A20 or SLC25A29 | -
(reversible) | eicosatrienoylcarnitine [cytosol] + L-carnitine [mitochondria] -> eicosatrienoylcarnitine [mitochondria] + L-carnitine [cytosol] | several | - | SLC25A20 or SLC25A29 | -
HMR 2753 | eicosatrienoylcarnitine [mitochondria] + L-carnitine [cytosol] -> eicosatrienoylcarnitine [cytosol] + L-carnitine [mitochondria] | several | - | SLC25A20 or SLC25A29 | -
(reversible) | arachidonyl-carnitine [cytosol] + L-carnitine [mitochondria] -> arachidonyl-carnitine [mitochondria] + L-carnitine [cytosol] | several | - | SLC25A20 or SLC25A29 | -
HMR 2757 | arachidonyl-carnitine [mitochondria] + L-carnitine [cytosol] -> arachidonyl-carnitine [cytosol] + L-carnitine [mitochondria] | several | - | SLC25A20 or SLC25A29 | -
(reversible) | L-carnitine [mitochondria] + ocosatetraenoylcarnitine [cytosol] -> L-carnitine [cytosol] + ocosatetraenoylcarnitine [mitochondria] | several | - | SLC25A20 or SLC25A29 | -
HMR 2760 | L-carnitine [cytosol] + ocosatetraenoylcarnitine [mitochondria] -> L-carnitine [mitochondria] + ocosatetraenoylcarnitine [cytosol] | several | - | SLC25A20 or SLC25A29 | -
(reversible) | eicosadienoylcarnitine [cytosol] + L-carnitine [mitochondria] -> eicosadienoylcarnitine [mitochondria] + L-carnitine [cytosol] | several | - | SLC25A20 or SLC25A29 | -
HMR 2769 | eicosadienoylcarnitine [mitochondria] + L-carnitine [cytosol] -> eicosadienoylcarnitine [cytosol] + L-carnitine [mitochondria] | several | - | SLC25A20 or SLC25A29 | -
(arm) | (9E)-tetradecenoyl-CoA + L-carnitine -> pmet_HMR_2613 | mitochondria | - | CRAT or CPT2 | -
(No1) | 7.215e-06 prot_P43155 [extracellular] + pmet_HMR_2613 [mitochondria] -> CoA [mitochondria] + tetradecenoylcarnitine(5) [mitochondria] | several | - | CRAT | -
(reversible) (arm) | CoA + tetradecenoylcarnitine(5) -> pmet_HMR_2613_REV | mitochondria | - | CRAT or CPT2 | -
(reversible) (No1) | 7.215e-06 prot_P43155 [extracellular] + pmet_HMR_2613_REV [mitochondria] -> (9E)-tetradecenoyl-CoA [mitochondria] + L-carnitine [mitochondria] | several | - | CRAT | -
(arm) | (7Z)-tetradecenoyl-CoA + L-carnitine -> pmet_HMR_2618 | mitochondria | - | CRAT or CPT2 | -
(No1) | 7.215e-06 prot_P43155 [extracellular] + pmet_HMR_2618 [mitochondria] -> CoA [mitochondria] + tetradecenoylcarnitine(7) [mitochondria] | several | - | CRAT | -
(reversible) (arm) | CoA + tetradecenoylcarnitine(7) -> pmet_HMR_2618_REV | mitochondria | - | CRAT or CPT2 | -
(reversible) (No1) | 7.215e-06 prot_P43155 [extracellular] + pmet_HMR_2618_REV [mitochondria] -> (7Z)-tetradecenoyl-CoA [mitochondria] + L-carnitine [mitochondria] | several | - | CRAT | -
(arm) | 5-tetradecenoyl-CoA + L-carnitine -> pmet_HMR_2622 | mitochondria | - | CRAT or CPT2 | -
(No1) | 7.215e-06 prot_P43155 [extracellular] + pmet_HMR_2622 [mitochondria] -> CoA [mitochondria] + tetradecenoylcarnitine(9) [mitochondria] | several | - | CRAT | -
(reversible) (arm) | CoA + tetradecenoylcarnitine(9) -> pmet_HMR_2622_REV | mitochondria | - | CRAT or CPT2 | -
(reversible) (No1) | 7.215e-06 prot_P43155 [extracellular] + pmet_HMR_2622_REV [mitochondria] -> 5-tetradecenoyl-CoA [mitochondria] + L-carnitine [mitochondria] | several | - | CRAT | -
(arm) | 9-heptadecenoyl-CoA + L-carnitine -> pmet_HMR_2653 | mitochondria | - | CRAT or CPT2 | -
(No1) | 7.215e-06 prot_P43155 [extracellular] + pmet_HMR_2653 [mitochondria] -> CoA [mitochondria] + heptadecenoylcarnitine(8) [mitochondria] | several | - | CRAT | -
(reversible) (arm) | CoA + heptadecenoylcarnitine(8) -> pmet_HMR_2653_REV | mitochondria | - | CRAT or CPT2 | -
(reversible) (No1) | 7.215e-06 prot_P43155 [extracellular] + pmet_HMR_2653_REV [mitochondria] -> 9-heptadecenoyl-CoA [mitochondria] + L-carnitine [mitochondria] | several | - | CRAT | -
(arm) | (13Z)-octadecenoyl-CoA + L-carnitine -> pmet_HMR_2659 | mitochondria | - | CRAT or CPT2 | -
(No1) | 7.215e-06 prot_P43155 [extracellular] + pmet_HMR_2659 [mitochondria] -> CoA [mitochondria] + octadecenoylcarnitine(5) [mitochondria] | several | - | CRAT | -
(reversible) (arm) | CoA + octadecenoylcarnitine(5) -> pmet_HMR_2659_REV | mitochondria | - | CRAT or CPT2 | -
(reversible) (No1) | 7.215e-06 prot_P43155 [extracellular] + pmet_HMR_2659_REV [mitochondria] -> (13Z)-octadecenoyl-CoA [mitochondria] + L-carnitine [mitochondria] | several | - | CRAT | -
(arm) | (9E)-octadecenoyl-CoA + L-carnitine -> pmet_HMR_2668 | mitochondria | - | CRAT or CPT2 | -
(No1) | 7.215e-06 prot_P43155 [extracellular] + pmet_HMR_2668 [mitochondria] -> (9E)-octadecenoylcarnitine [mitochondria] + CoA [mitochondria] | several | - | CRAT | -
(reversible) (arm) | (9E)-octadecenoylcarnitine + CoA -> pmet_HMR_2668_REV | mitochondria | - | CRAT or CPT2 | -
(reversible) (No1) | 7.215e-06 prot_P43155 [extracellular] + pmet_HMR_2668_REV [mitochondria] -> (9E)-octadecenoyl-CoA [mitochondria] + L-carnitine [mitochondria] | several | - | CRAT | -
(arm) | (7Z)-octadecenoyl-CoA + L-carnitine -> pmet_HMR_2671 | mitochondria | - | CRAT or CPT2 | -
(No1) | 7.215e-06 prot_P43155 [extracellular] + pmet_HMR_2671 [mitochondria] -> CoA [mitochondria] + octadecenoylcarnitine(11) [mitochondria] | several | - | CRAT | -
(reversible) (arm) | CoA + octadecenoylcarnitine(11) -> pmet_HMR_2671_REV | mitochondria | - | CRAT or CPT2 | -
(reversible) (No1) | 7.215e-06 prot_P43155 [extracellular] + pmet_HMR_2671_REV [mitochondria] -> (7Z)-octadecenoyl-CoA [mitochondria] + L-carnitine [mitochondria] | several | - | CRAT | -
(arm) | (6Z,9Z)-octadecadienoyl-CoA + L-carnitine -> pmet_HMR_2674 | mitochondria | - | CRAT or CPT2 | -
(No1) | 7.215e-06 prot_P43155 [extracellular] + pmet_HMR_2674 [mitochondria] -> (6Z,9Z)-octadecadienoylcarnitine [mitochondria] + CoA [mitochondria] | several | - | CRAT | -
(reversible) (arm) | (6Z,9Z)-octadecadienoylcarnitine + CoA -> pmet_HMR_2674_REV | mitochondria | - | CRAT or CPT2 | -
(reversible) (No1) | 7.215e-06 prot_P43155 [extracellular] + pmet_HMR_2674_REV [mitochondria] -> (6Z,9Z)-octadecadienoyl-CoA [mitochondria] + L-carnitine [mitochondria] | several | - | CRAT | -
(arm) | (13Z)-eicosenoyl-CoA + L-carnitine -> pmet_HMR_2683 | mitochondria | - | CRAT or CPT2 | -
(No1) | 7.215e-06 prot_P43155 [extracellular] + pmet_HMR_2683 [mitochondria] -> CoA [mitochondria] + eicosenoylcarnitine(7) [mitochondria] | several | - | CRAT | -
(reversible) (arm) | CoA + eicosenoylcarnitine(7) -> pmet_HMR_2683_REV | mitochondria | - | CRAT or CPT2 | -
(reversible) (No1) | 7.215e-06 prot_P43155 [extracellular] + pmet_HMR_2683_REV [mitochondria] -> (13Z)-eicosenoyl-CoA [mitochondria] + L-carnitine [mitochondria] | several | - | CRAT | -
(arm) | (11Z)-eicosenoyl-CoA + L-carnitine -> pmet_HMR_2686 | mitochondria | - | CRAT or CPT2 | -
(No1) | 7.215e-06 prot_P43155 [extracellular] + pmet_HMR_2686 [mitochondria] -> CoA [mitochondria] + eicosenoylcarnitine(9) [mitochondria] | several | - | CRAT | -
(reversible) (arm) | CoA + eicosenoylcarnitine(9) -> pmet_HMR_2686_REV | mitochondria | - | CRAT or CPT2 | -
(reversible) (No1) | 7.215e-06 prot_P43155 [extracellular] + pmet_HMR_2686_REV [mitochondria] -> (11Z)-eicosenoyl-CoA [mitochondria] + L-carnitine [mitochondria] | several | - | CRAT | -
(arm) | 9-eicosenoyl-CoA + L-carnitine -> pmet_HMR_2689 | mitochondria | - | CRAT or CPT2 | -
(No1) | 7.215e-06 prot_P43155 [extracellular] + pmet_HMR_2689 [mitochondria] -> CoA [mitochondria] + eicosenoylcarnitine(11) [mitochondria] | several | - | CRAT | -
(reversible) (arm) | CoA + eicosenoylcarnitine(11) -> pmet_HMR_2689_REV | mitochondria | - | CRAT or CPT2 | -
(reversible) (No1) | 7.215e-06 prot_P43155 [extracellular] + pmet_HMR_2689_REV [mitochondria] -> 9-eicosenoyl-CoA [mitochondria] + L-carnitine [mitochondria] | several | - | CRAT | -
(arm) | (8Z,11Z)-eicosadienoyl-CoA + L-carnitine -> pmet_HMR_2692 | mitochondria | - | CRAT or CPT2 | -
(No1) | 7.215e-06 prot_P43155 [extracellular] + pmet_HMR_2692 [mitochondria] -> (8Z,11Z)-eicosadienoylcarnitine [mitochondria] + CoA [mitochondria] | several | - | CRAT | -
(reversible) (arm) | (8Z,11Z)-eicosadienoylcarnitine + CoA -> pmet_HMR_2692_REV | mitochondria | - | CRAT or CPT2 | -
(reversible) (No1) | 7.215e-06 prot_P43155 [extracellular] + pmet_HMR_2692_REV [mitochondria] -> (8Z,11Z)-eicosadienoyl-CoA [mitochondria] + L-carnitine [mitochondria] | several | - | CRAT | -
(arm) | (5Z,8Z,11Z)-eicosatrienoyl-CoA + L-carnitine -> pmet_HMR_2697 | mitochondria | - | CRAT or CPT2 | -
(No1) | 7.215e-06 prot_P43155 [extracellular] + pmet_HMR_2697 [mitochondria] -> (5Z,8Z,11Z)-eicosatrienoylcarnitine [mitochondria] + CoA [mitochondria] | several | - | CRAT | -
(reversible) (arm) | (5Z,8Z,11Z)-eicosatrienoylcarnitine + CoA -> pmet_HMR_2697_REV | mitochondria | - | CRAT or CPT2 | -
(reversible) (No1) | 7.215e-06 prot_P43155 [extracellular] + pmet_HMR_2697_REV [mitochondria] -> (5Z,8Z,11Z)-eicosatrienoyl-CoA [mitochondria] + L-carnitine [mitochondria] | several | - | CRAT | -
(arm) | (13Z)-docosenoyl-CoA + L-carnitine -> pmet_HMR_2707 | mitochondria | - | CRAT or CPT2 | -
(No1) | 7.215e-06 prot_P43155 [extracellular] + pmet_HMR_2707 [mitochondria] -> CoA [mitochondria] + docosenoylcarnitine [mitochondria] | several | - | CRAT | -
(reversible) (arm) | CoA + docosenoylcarnitine -> pmet_HMR_2707_REV | mitochondria | - | CRAT or CPT2 | -
(reversible) (No1) | 7.215e-06 prot_P43155 [extracellular] + pmet_HMR_2707_REV [mitochondria] -> (13Z)-docosenoyl-CoA [mitochondria] + L-carnitine [mitochondria] | several | - | CRAT | -
(arm) | (11Z)-docosenoyl-CoA + L-carnitine -> pmet_HMR_2710 | mitochondria | - | CRAT or CPT2 | -
(No1) | 7.215e-06 prot_P43155 [extracellular] + pmet_HMR_2710 [mitochondria] -> CoA [mitochondria] + docosenoylcarnitine(11) [mitochondria] | several | - | CRAT | -
(reversible) (arm) | CoA + docosenoylcarnitine(11) -> pmet_HMR_2710_REV | mitochondria | - | CRAT or CPT2 | -
(reversible) (No1) | 7.215e-06 prot_P43155 [extracellular] + pmet_HMR_2710_REV [mitochondria] -> (11Z)-docosenoyl-CoA [mitochondria] + L-carnitine [mitochondria] | several | - | CRAT | -
(arm) | (6Z,9Z,12Z,15Z)-octadecatetraenoyl-CoA + L-carnitine -> pmet_HMR_2716 | mitochondria | - | CRAT or CPT2 | -
(No1) | 7.215e-06 prot_P43155 [extracellular] + pmet_HMR_2716 [mitochondria] -> (6Z,9Z,12Z,15Z)-octadecatetraenoylcarnitine [mitochondria] + CoA [mitochondria] | several | - | CRAT | -
(reversible) (arm) | (6Z,9Z,12Z,15Z)-octadecatetraenoylcarnitine + CoA -> pmet_HMR_2716_REV | mitochondria | - | CRAT or CPT2 | -
(reversible) (No1) | 7.215e-06 prot_P43155 [extracellular] + pmet_HMR_2716_REV [mitochondria] -> (6Z,9Z,12Z,15Z)-octadecatetraenoyl-CoA [mitochondria] + L-carnitine [mitochondria] | several | - | CRAT | -
(arm) | (8Z,11Z,14Z,17Z)-eicosatetraenoyl-CoA + L-carnitine -> pmet_HMR_2719 | mitochondria | - | CRAT or CPT2 | -
(No1) | 7.215e-06 prot_P43155 [extracellular] + pmet_HMR_2719 [mitochondria] -> (8Z,11Z,14Z,17Z)-eicosatetraenoylcarnitine [mitochondria] + CoA [mitochondria] | several | - | CRAT | -
(reversible) (arm) | (8Z,11Z,14Z,17Z)-eicosatetraenoylcarnitine + CoA -> pmet_HMR_2719_REV | mitochondria | - | CRAT or CPT2 | -
(reversible) (No1) | 7.215e-06 prot_P43155 [extracellular] + pmet_HMR_2719_REV [mitochondria] -> (8Z,11Z,14Z,17Z)-eicosatetraenoyl-CoA [mitochondria] + L-carnitine [mitochondria] | several | - | CRAT | -
(arm) | (5Z,8Z,11Z,14Z,17Z)-eicosapentaenoyl-CoA + L-carnitine -> pmet_HMR_2724 | mitochondria | - | CRAT or CPT2 | -
(No1) | 7.215e-06 prot_P43155 [extracellular] + pmet_HMR_2724 [mitochondria] -> (5Z,8Z,11Z,14Z,17Z)-eicosapentaenoylcarnitine [mitochondria] + CoA [mitochondria] | several | - | CRAT | -
(reversible) (arm) | (5Z,8Z,11Z,14Z,17Z)-eicosapentaenoylcarnitine + CoA -> pmet_HMR_2724_REV | mitochondria | - | CRAT or CPT2 | -
(reversible) (No1) | 7.215e-06 prot_P43155 [extracellular] + pmet_HMR_2724_REV [mitochondria] -> (5Z,8Z,11Z,14Z,17Z)-eicosapentaenoyl-CoA [mitochondria] + L-carnitine [mitochondria] | several | - | CRAT | -
(arm) | (7Z,10Z,13Z,16Z,19Z)-docosapentaenoyl-CoA + L-carnitine -> pmet_HMR_2729 | mitochondria | - | CRAT or CPT2 | -
(No1) | 7.215e-06 prot_P43155 [extracellular] + pmet_HMR_2729 [mitochondria] -> (7Z,10Z,13Z,16Z,19Z)-docosapentaenoylcarnitine [mitochondria] + CoA [mitochondria] | several | - | CRAT | -
(reversible) (arm) | (7Z,10Z,13Z,16Z,19Z)-docosapentaenoylcarnitine + CoA -> pmet_HMR_2729_REV | mitochondria | - | CRAT or CPT2 | -
(reversible) (No1) | 7.215e-06 prot_P43155 [extracellular] + pmet_HMR_2729_REV [mitochondria] -> (7Z,10Z,13Z,16Z,19Z)-docosapentaenoyl-CoA [mitochondria] + L-carnitine [mitochondria] | several | - | CRAT | -
(arm) | (4Z,7Z,10Z,13Z,16Z,19Z)-docosahexaenoyl-CoA + L-carnitine -> pmet_HMR_2732 | mitochondria | - | CRAT or CPT2 | -
(No1) | 7.215e-06 prot_P43155 [extracellular] + pmet_HMR_2732 [mitochondria] -> CoA [mitochondria] + docosahexaenoylcarnitine [mitochondria] | several | - | CRAT | -
(reversible) (arm) | CoA + docosahexaenoylcarnitine -> pmet_HMR_2732_REV | mitochondria | - | CRAT or CPT2 | -